One subsystem of iAP1008 (ZenglerLab/AspergillusGEM), a genome-scale metabolic model of an organism or community that the file does not name: 8 reactions and 8 genes.

reaction | equation | compartment | EC | gene rule | PMID
2 Hexaprenyl 6 methoxyphenol monooxygenase  mitochondrial | O2 + 2 Hexaprenyl 6 methoxyphenol → H2O + 2 Hexaprenyl 6 methoxy 1 4 benzoquinone | _m | - | APT_589 and APT_1028 and APT_1824 and APT_5339 and APT_3899 and APT_1348 | -
2 hexaprenyl 6 methoxy 1 4 benzoquinone methyltransferase  mitochondrial | S-Adenosyl-L-methionine + 2 Hexaprenyl 6 methoxy 1 4 benzoquinone → S-Adenosyl-L-homocysteine + H+ + 2 hexaprenyl 3 methyl 6 methoxy 1 4 benzoquinone | _m | - | APT_589 and APT_1028 and APT_1824 and APT_5339 and APT_3899 and APT_1348 | -
2 hexaprenyl 3 methyl 6 methoxy 1 4 benzoquinone monooxygenase  mitochondrial | 0.5 O2 + 2 hexaprenyl 3 methyl 6 methoxy 1 4 benzoquinone → 2 hexaprenyl 3 methyl 5 hydroxy 6 methoxy 1 4 benzoquinone | _m | - | APT_589 and APT_1028 and APT_1824 and APT_5339 and APT_3899 and APT_1348 | -
2 hexaprenyl 3 methyl 5 hydroxy 6 methoxy 1 4 benzoquinone methyltransferase  mitochondrial | S-Adenosyl-L-methionine + 2 hexaprenyl 3 methyl 5 hydroxy 6 methoxy 1 4 benzoquinone → S-Adenosyl-L-homocysteine + H+ + Ubiquinone 6 | _m | - | APT_589 and APT_1028 and APT_1824 and APT_5339 and APT_3899 and APT_1348 | -
S adenosyl L methionine3 hexaprenyl 4 5 dihydroxylate O methyltransferase  mitochondrial | S-Adenosyl-L-methionine + 3 Hexaprenyl 4 5 dihydroxybenzoate → S-Adenosyl-L-homocysteine + H+ + 3 Hexaprenyl 4 hydroxy 5 methoxybenzoate | _m | 2.1.1.114 | APT_589 and APT_1028 and APT_1824 and APT_5339 and APT_3899 and APT_1348 | -
Trans pentaprenyltranstransferase  mitochondrial | Isopentenyl diphosphate + All trans Pentaprenyl diphosphate → Diphosphate + All trans Hexaprenyl diphosphate | _m | 2.5.1.- | APT_1005 | -
Hydroxybenzoate octaprenyltransferase  mitochondrial | 4-Hydroxybenzoate + All trans Hexaprenyl diphosphate → Diphosphate + 3 Hexaprenyl 4 hydroxybenzoate | _m | 2.5.1.39 | APT_5271 | -
4 hydroxycinnamate formation | 3 4 Hydroxyphenyl lactate [_x] → H2O [_m] + Trans 4 Hydroxycinnamate [_x] | several | 4.2.1.- | - | -

Subsystem: Quinone Biosynthesis